Valine, leucine and isoleucine degradation in Coprothermobacter proteolyticus (strain ATCC 35245 / DSM 5265 / BT)
Subsystem of Path2Models BMID000000140838, a genome-scale metabolic model of Coprothermobacter proteolyticus (strain ATCC 35245 / DSM 5265 / BT). It holds 9 reactions and 29 genes.
The model assigns no subsystems; reactions are grouped by the KEGG pathway of their KEGG reaction, so a group may be only a fragment of its pathway. Arrows are two-way because the pipeline did not curate directions.

reaction | equation | compartment | EC | gene rule | PMID
Acetyl-CoA:acetyl-CoA C-acetyltransferase | CoA + acetoacetyl-CoA(4-) ⇌ 2 acetyl-CoA(4-) | intracellular | 2.3.1.16, 2.3.1.9 | COPRO5265_1386 | -
(R)-Methylmalonyl-CoA CoA-carbonylmutase | succinyl-CoA(5-) ⇌ (R)-methylmalonyl-CoA(5-) | intracellular | 5.4.99.2 | COPRO5265_0913 or COPRO5265_0914 | -
Methylmalonyl-CoA epimerase | (R)-methylmalonyl-CoA(5-) ⇌ (S)-methylmalonyl-CoA(5-) | intracellular | 5.1.99.1 | COPRO5265_0911 | -
Propanoyl-CoA:carbon-dioxide ligase (ADP-forming) | H(+) + (S)-methylmalonyl-CoA(5-) + ADP + phosphate ⇌ ATP + bicarbonate + propionyl-CoA(4-) | intracellular | 6.4.1.3 | COPRO5265_0910 | -
R07603 | 2 H(+) + (S)-3-methyl-2-oxovalerate + Thiamine diphosphate ⇌ CO(2) + 2-Methyl-1-hydroxybutyl-TPP | intracellular | 1.2.4.4 | COPRO5265_1188 | -
R07604 | H(+) + [Dihydrolipoyllysine-residue (2-methylpropanoyl)transferase] S-(2-methylbutanoyl)dihydrolipoyllysine + Thiamine diphosphate ⇌ 2-Methyl-1-hydroxybutyl-TPP + Enzyme N6-(lipoyl)lysine | intracellular | 1.2.4.4 | COPRO5265_1188 | -
enzyme N6-(dihydrolipoyl)lysine:NAD+ oxidoreductase | H(+) + NADH(2-) + Enzyme N6-(lipoyl)lysine ⇌ dihydrolipoylprotein + NAD(+) | intracellular | 1.8.1.4 | COPRO5265_1188 or COPRO5265_0784 or COPRO5265_0785 or COPRO5265_0786 or COPRO5265_0787 or COPRO5265_1077 or COPRO5265_1078 or COPRO5265_1079 or COPRO5265_1080 or COPRO5265_1512 or COPRO5265_1513 or COPRO5265_0848 or COPRO5265_0849 or COPRO5265_0853 or COPRO5265_1368 or COPRO5265_1370 or COPRO5265_1371 or COPRO5265_1196 or COPRO5265_1197 or COPRO5265_1198 or COPRO5265_1199 | -
(S)-2-methylbutanoyl-CoA:enzyme N6-(dihydrolipoyl)lysine S-(2-methylbutanoyl)transferase | dihydrolipoylprotein + 2-methylbutanoyl-CoA ⇌ CoA + [Dihydrolipoyllysine-residue (2-methylpropanoyl)transferase] S-(2-methylbutanoyl)dihydrolipoyllysine | intracellular | 2.3.1.168 | COPRO5265_1188 | -
3-methyl-2-oxobutanoate:ferredoxin oxidoreductase (decarboxylating;CoA-2-methylpropanoylating) | H(+) + CO(2) + reduced ferredoxin + isobutyryl-CoA ⇌ CoA + oxidized ferredoxin + 3-methyl-2-oxobutanoate | intracellular | 1.2.7.7 | MetaCyc_GH7M_778_MONOMER or MetaCyc_GH7M_779_MONOMER or MetaCyc_GH7M_780_MONOMER | -

Genes: COPRO5265_1188, COPRO5265_0784, COPRO5265_0785, COPRO5265_0786, COPRO5265_0787, COPRO5265_1077, COPRO5265_1078, COPRO5265_1079, COPRO5265_1080, COPRO5265_1512, COPRO5265_1513, COPRO5265_0848, COPRO5265_0849, COPRO5265_0853, COPRO5265_1368, COPRO5265_1370, COPRO5265_1371, COPRO5265_1196, COPRO5265_1197, COPRO5265_1198, COPRO5265_1199, COPRO5265_1386, COPRO5265_0913, COPRO5265_0914, COPRO5265_0911, COPRO5265_0910, MetaCyc_GH7M_778_MONOMER, MetaCyc_GH7M_779_MONOMER, MetaCyc_GH7M_780_MONOMER